One subsystem of Cucumber (AsaLap/PlantGEMs), a genome-scale metabolic model of an organism or community that the file does not name: 8 reactions and 14 genes.

1. acetyl-CoA C-acyltransferase, putative / 3-ketoacyl-CoA thiolase, putative, EC 2.3.1.16, 2.3.1.9
   2 Acetyl-CoA <=> Acetoacetyl-CoA + CoA_c  (cytosol)
   Genes: CsGy3G011190.1 or CsGy2G009250.1 or CsGy3G025410.1 or CsGy3G011190.1 or CsGy2G009250.1 or CsGy3G025410.1 or CsGy7G002280.1 or CsGy1G015080.1 or CsGy3G011190.1 or CsGy2G009250.1 or CsGy3G025410.1

2. acetyl-CoA C-acyltransferase, putative / 3-ketoacyl-CoA thiolase, putative, EC 2.3.1.9
   2 Acetyl-CoA <=> Acetoacetyl-CoA + CoA_m  (mitochondrion)
   Genes: CsGy7G002280.1 or CsGy1G015080.1

3. acetyl-CoA C-acyltransferase, putative / 3-ketoacyl-CoA thiolase, putative, EC 2.3.1.9
   2 Acetyl-CoA <=> Acetoacetyl-CoA + CoA  (compartment p)
   Genes: CsGy7G002280.1 or CsGy1G015080.1

4. acetyl-CoA C-acyltransferase, putative / 3-ketoacyl-CoA thiolase, putative, EC 2.3.1.9
   2 Acetyl-CoA <=> CoA_x + Acetoacetyl-CoA  (compartment x)
   Genes: CsGy7G002280.1 or CsGy1G015080.1

5. ketose-bisphosphate aldolase class-II family protein, EC 1.1.-.-
   2,6-Dihydroxycyclohexane-1-carboxyl-CoA + Acceptor => 6-Oxo-2-hydroxycyclohexane-1-carboxyl-CoA + Reduced acceptor  (cytosol)
   Genes: CsGy2G008390.1 or CsGy1G032490.1

6. acyl-CoA thioesterase family protein, EC 3.1.2.-
   6-Oxo-2-hydroxycyclohexane-1-carboxyl-CoA + H2O_c => 3-Hydroxypimeloyl-CoA  (cytosol)
   Genes: CsGy1G019350.1 or CsGy2G001390.1 or CsGy1G009740.1 or CsGy7G013000.1

7. nitrilase 2 (NIT2), EC 3.5.5.1
   Benzonitrile + 2 H2O_c => Benzoate + NH3_c  (cytosol)
   Genes: CsGy1G014790.1 or CsGy1G014790.1

8. enoyl-CoA hydratase/isomerase family protein, EC 4.2.1.17
   Crotonoyl-CoA + H2O_c => 3-Hydroxybutanoyl-CoA  (cytosol)
   Genes: CsGy6G017390.1 or CsGy3G002320.1

Genes: CsGy3G011190.1, CsGy2G009250.1, CsGy3G025410.1, CsGy7G002280.1, CsGy1G015080.1, CsGy2G008390.1, CsGy1G032490.1, CsGy1G014790.1, CsGy1G019350.1, CsGy2G001390.1, CsGy1G009740.1, CsGy7G013000.1, CsGy6G017390.1, CsGy3G002320.1

Subsystem: Benzoate degradation via CoA ligation